Pantothenate and CoA biosynthesis in Halorubrum lacusprofundi (strain ATCC 49239 / DSM 5036 / JCM 8891 / ACAM 34)
Subsystem of Path2Models BMID000000141623, a genome-scale metabolic model of Halorubrum lacusprofundi (strain ATCC 49239 / DSM 5036 / JCM 8891 / ACAM 34). It holds 15 reactions and 28 genes.
The model assigns no subsystems; reactions are grouped by the KEGG pathway of their KEGG reaction, so a group may be only a fragment of its pathway. Arrows are two-way because the pipeline did not curate directions.

1. 5,6-Dihydrouracil amidohydrolase, EC 3.5.2.2
   H2O + 5,6-dihydrouracil <=> H(+) + N-carbamoyl-beta-alaninate  (intracellular)
   Genes: HLAC_RS05435 or HLAC_RS15940 or MetaCyc_GIWW_3331_MONOMER or MetaCyc_GIWW_1124_MONOMER
   KEGG R02269

2. pyruvate:pyruvate acetaldehydetransferase (decarboxylating), EC 2.2.1.6, 4.1.3.18
   H(+) + 2 pyruvate <=> CO(2) + 2-acetyllactate  (intracellular)
   Genes: ilvN or ilvB or HLAC_RS07615 or MetaCyc_GIWW_894_MONOMER
   KEGG R00006, R00226

3. 2,3-Dihydroxy-3-methylbutanoate:NADP+ oxidoreductase (isomerizing), EC 1.1.1.86
   H(+) + 2-acetyllactate + NADPH <=> NADP(+) + 2,3-dihydroxy-3-methylbutanoate  (intracellular)
   Genes: ilvC or MetaCyc_GIWW_893_MONOMER
   KEGG R03051, R04439

4. 2,3-Dihydroxy-3-methylbutanoate hydro-lyase, EC 4.2.1.9
   2,3-dihydroxy-3-methylbutanoate <=> H2O + 3-methyl-2-oxobutanoate  (intracellular)
   Genes: ilvD or MetaCyc_GIWW_1273_MONOMER
   KEGG R01209, R04441

5. L-Valine:2-oxoglutarate aminotransferase, EC 2.6.1.42, 2.6.1.6
   3-methyl-2-oxobutanoate + L-glutamate <=> L-valine zwitterion + 2-oxoglutarate  (intracellular)
   Genes: HLAC_RS01740 or HLAC_RS02290 or MetaCyc_GIWW_365_MONOMER
   KEGG R01214

6. 5,10-Methylenetetrahydrofolate:3-methyl-2-oxobutanoate hydroxymethyltransferase, EC 2.1.2.11
   (6R)-5,10-methylenetetrahydrofolate + H2O + 3-methyl-2-oxobutanoate <=> (6S)-5,6,7,8-tetrahydrofolate + 2-dehydropantoate  (intracellular)
   Genes: panB or MetaCyc_GIWW_2556_MONOMER
   KEGG R01226

7. (R)-Pantoate:NADP+ 2-oxidoreductase, EC 1.1.1.169
   H(+) + NADPH + 2-dehydropantoate <=> NADP(+) + (R)-pantoate  (intracellular)
   Genes: HLAC_RS01465 or MetaCyc_GIWW_306_MONOMER
   KEGG R02472

8. ATP:(R)-pantoate 4-phosphotransferase, EC 2.7.1.169
   H(+) + (R)-4-phosphonatopantoate + ADP <=> ATP + (R)-pantoate  (intracellular)
   Genes: HLAC_RS02460 or MetaCyc_GIWW_511_MONOMER
   KEGG R09378

9. N-[(R)-4'-Phosphopantothenoyl]-L-cysteine carboxy-lyase, EC 4.1.1.36
   H(+) + N-[(R)-4-phosphonatopantothenoyl]-L-cysteinate <=> CO(2) + D-pantetheine 4'-phosphate  (intracellular)
   Genes: coaBC or MetaCyc_GIWW_857_MONOMER
   KEGG R03269

10. ATP:pantetheine-4'-phosphate adenylyltransferase, EC 2.7.7.3
   H(+) + ATP + D-pantetheine 4'-phosphate <=> diphosphate(3-) + 3'-dephospho-CoA(2-)  (intracellular)
   Genes: HLAC_RS04690 or MetaCyc_GIWW_972_MONOMER
   KEGG R03035

11. Dephospho-CoA nucleotidohydrolase, EC 3.6.1.9
   H2O + 3'-dephospho-CoA(2-) <=> 2 H(+) + AMP + D-pantetheine 4'-phosphate  (intracellular)
   Genes: HLAC_RS04690
   KEGG R03036

12. ATP:dephospho-CoA 3'-phosphotransferase, EC 2.7.1.24
   H(+) + CoA + ADP <=> ATP + 3'-dephospho-CoA(2-)  (intracellular)
   Genes: MetaCyc_GIWW_1903_MONOMER
   KEGG R00130

13. (R)-4'-Phosphopantothenate:L-cysteine ligase, EC 6.3.2.5
   H(+) + diphosphate(3-) + AMP + N-[(R)-4-phosphonatopantothenoyl]-L-cysteinate <=> ATP + (R)-4'-phosphopantothenate + L-cysteine zwitterion  (intracellular)
   Genes: coaBC
   KEGG R04230

14. (R)-4'-Phosphopantothenate:L-cysteine ligase, EC 6.3.2.5
   (R)-4'-phosphopantothenate + L-cysteine zwitterion + CTP(3-) <=> H(+) + diphosphate(3-) + CMP + N-[(R)-4-phosphonatopantothenoyl]-L-cysteinate  (intracellular)
   Genes: coaBC or MetaCyc_GIWW_857_MONOMER
   KEGG R04231

15. (R)-4-phosphopantoate:beta-alanine ligase (AMP-forming), EC 6.3.2.36
   H(+) + diphosphate(3-) + AMP + (R)-4'-phosphopantothenate <=> beta-alanine zwitterion + (R)-4-phosphonatopantoate + ATP  (intracellular)
   Genes: HLAC_RS05845 or MetaCyc_GIWW_1205_MONOMER
   KEGG R09379